Reactions with no subsystem in Lacticaseibacillus rhamnosus GG (part 2 of 2)
Subsystem of Lactobacillus_rhamnosus_GG_SEED_model (chan-csu/modelEcnLggExoMetabolomes), a genome-scale metabolic model of Lacticaseibacillus rhamnosus GG. It holds 402 reactions and 83 genes.

reaction | equation | compartment | EC | gene rule | PMID
PGPP140: phosphatidylglycerol phosphate phosphatase periplasm n C14 0 | H2O + Phosphatidylglycerophosphate ditetradecanoyl → Phosphate + H+ + Phosphatidylglycerol ditetradecanoyl | cytosol | - | LGG_RS03815 | -
rxn01390: ATP L xylulose 1 phosphotransferase | ATP + L-Lyxulose → ADP + H+ + L-Xylulose 1-phosphate | cytosol | 2.7.1.5 | LGG_RS12835 or LGG_RS12860 | -
FCI: L fucose aldose ketose isomerase | L-Fucose ⇌ L-Fuculose | cytosol | 5.3.1.3 | LGG_RS12840 | -
PGPP120: phosphatidylglycerol phosphate phosphatase periplasm n C14 0 | H2O + Phosphatidylglycerophosphate didodecanoyl → Phosphate + H+ + Phosphatidylglycerol didodecanoyl | cytosol | 3.1.3.27 | LGG_RS03815 | -
rxn10267: isotetradecanoyl-Phosphatidylglycerophosphate phosphohydrolase | H2O + Diisotetradecanoylphosphatidylglycerophosphate → Phosphate + H+ + Diisotetradecanoylphosphatidylglycerol | cytosol | 3.1.3.27 | LGG_RS03815 | -
RMI: L Rhamnose ketol isomerase | L-Rhamnose ⇌ L-Rhamnulose | cytosol | 5.3.1.14 | LGG_RS12850 | -
RMK: ATP L rhamnulose 1 phosphotransferase | ATP + L-Rhamnulose → ADP + H+ + L-Rhamnulose 1-phosphate | cytosol | 2.7.1.5 | LGG_RS12860 or LGG_RS12835 | -
RMPA: L Rhamnulose 1 phosphate lactaldehyde lyase | L-Rhamnulose 1-phosphate ⇌ Glycerone-phosphate + L-Lactaldehyde | cytosol | 4.1.2.19 | LGG_RS09560 or LGG_RS12845 | -
MNNH: D mannonate hydro lyase | D-Mannonate → H2O + 2-keto-3-deoxygluconate | cytosol | 4.2.1.8 | LGG_RS00280 | -
PGPP160: phosphatidylglycerol phosphate phosphatase periplasm n C16 0 | H2O + Phosphatidylglycerophosphate dihexadecanoyl → Phosphate + H+ + Phosphatidylglycerol dihexadecanoyl | cytosol | 3.1.3.27 | LGG_RS03815 | -
PGPP181: phosphatidylglycerol phosphate phosphatase periplasm n C18 1 | H2O + Phosphatidylglycerophosphate dioctadec-11-enoyl → Phosphate + H+ + Phosphatidylglycerol dioctadec-11-enoyl | cytosol | 3.1.3.27 | LGG_RS03815 | -
rxn10268: isopentadecanoyl-Phosphatidylglycerophosphate phosphohydrolase | H2O + Diisopentadecanoylphosphatidylglycerophosphate → Phosphate + H+ + Diisopentadecanoylphosphatidylglycerol | cytosol | 3.1.3.27 | LGG_RS03815 | -
SACCD4m: saccharopine dehydrogenas | H2O + NAD + saccharopine → L-Lysine + H+ + 2-Oxoglutarate + NADH | cytosol | 1.5.1.7 | GAPFILLING | -
TRPTA: tryptophan aminotransferase | L-Tryptophan + 2-Oxoglutarate → L-Glutamate + (indol-3-yl)pyruvate | cytosol | 2.6.1.27 | GAPFILLING | -
INDLACD: indole-3-lactate dehydrogenase | H+ + NADH + (indol-3-yl)pyruvate → NAD + (indol-3-yl)lactate | cytosol | 1.1.1.110 | GAPFILLING | -
TR_ind3lac | (indol-3-yl)lactate [cytosol] ⇌ ind3lac [extracellular space] | several | - | - | -
ARHGDx: (R)-alpha-hydroxyglutarate dehydrogenase | NAD + (R)-2-Hydroxyglutarate ⇌ H+ + 2-Oxoglutarate + NADH | cytosol | 1.1.1.399 | GAPFILLING | -
TR_akg | 2-Oxoglutarate [cytosol] ⇌ 2-Oxoglutarate [extracellular space] | several | - | - | -
34HPLFM: hydroxyphenylpyruvate reductase | H+ + NADH + p-hydroxyphenylpyruvate → NAD + 3-(4-hydroxyphenyl)lactate | cytosol | 1.1.1.110 | GAPFILLING | -
TR_34hpl | 3-(4-hydroxyphenyl)lactate [cytosol] ⇌ 3 4 Hydroxyphenyl lactate [extracellular space] | several | - | - | -
ARGDH: L-arginine dehydrogenase | H+ + NH3 + NADH + 5-guanidino-2-oxopentanoate ⇌ H2O + NAD + L-Arginine | cytosol | 1.4.1.25 | GAPFILLING | -
GGLUCTGLU: gamma-glutamylcyclotransferase (glutamate) | gamma-glutamylglutamate → L-Glutamate + 5-oxo-L-proline | cytosol | 4.3.2.9 | GAPFILLING | -
OPAH: 5-oxoprolinase | 2 H2O + ATP + 5-oxo-L-proline → L-Glutamate + ADP + Phosphate + H+ | cytosol | 3.5.2.9 | GAPFILLING | -
TR_5oxpro | 5-oxo-L-proline [cytosol] ⇌ 5-Oxoproline [extracellular space] | several | - | - | -
GGLUCTGLN: gamma-glutamylcyclotransferase (glutamine) | gamma-glutamylglutamine → L-Glutamine + 5-oxo-L-proline | cytosol | 4.3.2.9 | GAPFILLING | -
rxn11258: para-aminobenzoate synthetase component II | L-Glutamine + Chorismate → L-Glutamate + H+ + Pyruvate + ABEE | cytosol | - | unknown gene | -
DHPS: 2 amino 4 hydroxy 6 hydroxymethyl 7 8 dihydropteridine 4 aminobenzoate 2 amino 4 hydroxydihydropteridine 6 methenyltransferase | ABEE + 6-hydroxymethyl dihydropterin ⇌ H2O + Dihydropteroate | cytosol | - | unknown gene | -
TR_4abz | ABEE [cytosol] ⇌ 4-Aminobenzoate [extracellular space] | several | - | - | -
ADCOBHEXS: R05225 | 4 H2O + 4 ATP + 4 L-Glutamine + Adenosyl cobyrinate diamide → 4 L-Glutamate + 4 ADP + 4 Phosphate + 4 H+ + Adenosylcobyric acid | cytosol | - | LGG_RS01175 | -
GGLUCTGLY: gamma-glutamylcyclotransferase (glycine) | gamma-glutamylglycine → Glycine + 5-oxo-L-proline | cytosol | 4.3.2.9 | GAPFILLING | -
GGLUCTHIS: gamma-glutamylcyclotransferase (histidine) | gamma-glutamylhistidine → L-Histidine + 5-oxo-L-proline | cytosol | 4.3.2.9 | GAPFILLING | -
GGLUCTILE: gamma-glutamylcyclotransferase (isoleucine) | gamma-glutamylisoleucine → L-Isoleucine + 5-oxo-L-proline | cytosol | 4.3.2.9 | GAPFILLING | -
GGLUCTLEU: gamma-glutamylcyclotransferase (leucine) | gamma-glutamylleucine → L-Leucine + 5-oxo-L-proline | cytosol | 4.3.2.9 | GAPFILLING | -
GGLUCTLYS: gamma-glutamylcyclotransferase (lysine) | gamma-glutamyllysine → L-Lysine + 5-oxo-L-proline | cytosol | 4.3.2.9 | GAPFILLING | -
GGLUCTMET: gamma-glutamylcyclotransferase (methionine) | gamma-glutamylmethionine → L-Methionine + 5-oxo-L-proline | cytosol | 4.3.2.9 | GAPFILLING | -
GGLUCTPHE: gamma-glutamylcyclotransferase (phenylalanine) | gamma-glutamylphenylalanine → L-Phenylalanine + 5-oxo-L-proline | cytosol | 4.3.2.9 | GAPFILLING | -
PHYCBOXL: phenylalanine decarboxylase | L-Phenylalanine + H+ ⇌ CO2 + phenethylamine | cytosol | 4.1.1.53 | GAPFILLING | -
TR_peamn | phenethylamine [cytosol] ⇌ Phenethylamine [extracellular space] | several | - | - | -
GGLUCTTHR: gamma-glutamylcyclotransferase (threonine) | gamma-glutamylthreonine → L-Threonine + 5-oxo-L-proline | cytosol | 4.3.2.9 | GAPFILLING | -
GGLUCTTRP: gamma-glutamylcyclotransferase (tryptophan) | gamma-glutamyltryptophan → L-Tryptophan + 5-oxo-L-proline | cytosol | 4.3.2.9 | GAPFILLING | -
TRPS2: L serine hydro lyase adding indole L tryptophan forming | L-Serine + indol ⇌ H2O + L-Tryptophan | cytosol | 4.2.1.122, 4.2.1.20 | LGG_RS00480 and LGG_RS00485 | -
TRPO2: tryptophan dioxygenase | L-Tryptophan + O2 ⇌ N-Formyl-L-kynurenine | cytosol | 1.13.11.11, 1.13.11.52 | GAPFILLING | -
KYNFD: kynurenine formamidase | H2O + N-Formyl-L-kynurenine ⇌ H+ + Formate + L-kynurenine | cytosol | 3.5.1.9 | GAPFILLING | -
TR_Lkynr | L-kynurenine [cytosol] ⇌ L Kynurenine [extracellular space] | several | - | - | -
LFORKYNHYD: L-Formylkynurenine hydrolase | H2O + N-Formyl-L-kynurenine → L-Alanine + H+ + N-formylanthranilate | cytosol | 3.7.1.3 | GAPFILLING | -
TR_nformanth | N-formylanthranilate [cytosol] ⇌ N-Formylanthranilate [extracellular space] | several | - | - | -
LTDCL: tryptophan decarboxylase | L-Tryptophan + H+ → CO2 + tryptamine | cytosol | 4.1.1.105 | GAPFILLING | -
TRYPTADH: tryptamine:NAD+ oxidoreductase (deaminating) | H2O + NAD + tryptamine → H+ + NH3 + NADH + (indol-3-yl)acetaldehyde | cytosol | - | GAPFILLING | -
ALDD20x: indole-3-acetaldehyde dehydrogenase | H2O + NAD + (indol-3-yl)acetaldehyde → 2 H+ + NADH + (indol-3-yl)acetate | cytosol | 1.2.1.3 | GAPFILLING | -
I3AOX: indole-3-acetate oxidation | H2O + NAD + CoA + FAD + 2 (indol-3-yl)acetate → H+ + NADH + Acetyl-CoA + FADH2 + 2 indole-3-carboxylate | cytosol | - | GAPFILLING | -
I3CDC: indole-3-carboxylate decarboxylase | H+ + indole-3-carboxylate ⇌ CO2 + indol | cytosol | 4.1.1.92 | GAPFILLING | -
INDOLEt2: Indole transport via proton symport, reversible | H+ [cytosol] + indol [cytosol] ⇌ H+ [extracellular space] + indol [extracellular space] | several | - | unknown gene | -
TR_ind3c | indole-3-carboxylate [cytosol] ⇌ ind3c [extracellular space] | several | - | - | -
TR_ind3ac | (indol-3-yl)acetate [cytosol] ⇌ Indole 3 acetate [extracellular space] | several | - | - | -
TR_trypta | tryptamine [cytosol] ⇌ Tryptamine cytosol [extracellular space] | several | - | - | -
GGLUCTTYR: gamma-glutamylcyclotransferase (tyrosine) | gamma-glutamyltyrosine → L-Tyrosine + 5-oxo-L-proline | cytosol | 4.3.2.9 | GAPFILLING | -
APDASEALA__LLEU__L: aminopeptidase (alanylleucine) | H2O + Ala-Leu → L-Alanine + L-Leucine | cytosol | 3.4.13.18 | GAPFILLING | -
APDASEGLYILE__L: aminopeptidase (glycylisoleucine) | H2O + glycylisoleucine → Glycine + L-Isoleucine | cytosol | 3.4.13.18 | GAPFILLING | -
APDASEGLYLEU__L: aminopeptidase (glycylleucine) | H2O + glycylleucine → Glycine + L-Leucine | cytosol | 3.4.13.18 | GAPFILLING | -
APDASEGLYVAL__L: aminopeptidase (glycylvaline) | H2O + glycylvaline → Glycine + L-Valine | cytosol | 3.4.13.18 | GAPFILLING | -
APDASEHIS__LALA__L: aminopeptidase (histidylalanine) | H2O + histidylalanine → L-Alanine + L-Histidine | cytosol | 3.4.13.18 | GAPFILLING | -
APDASEILE__LGLY: aminopeptidase (isoleucylglycine) | H2O + isoleucylglycine → Glycine + L-Isoleucine | cytosol | 3.4.13.18 | GAPFILLING | -
APDASELEU__LGLY: aminopeptidase (leucylglycine) | H2O + leucylglycine → Glycine + L-Leucine | cytosol | 3.4.13.18 | GAPFILLING | -
APDASELYS__LLEU__L: aminopeptidase (lysylleucine) | H2O + lysylleucine → L-Lysine + L-Leucine | cytosol | 3.4.13.18 | GAPFILLING | -
APDASEPHE__LALA__L: aminopeptidase (phenylalanylalanine) | H2O + phenylalanylalanine → L-Alanine + L-Phenylalanine | cytosol | 3.4.13.18 | GAPFILLING | -
APDASEPHE__LGLY: aminopeptidase (phenylalanylglycine) | H2O + phenylalanylglycine → Glycine + L-Phenylalanine | cytosol | 3.4.13.18 | GAPFILLING | -
APDASEPRO__LGLY: aminopeptidase (prolylglycine) | H2O + prolylglycine → Glycine + L-Proline | cytosol | 3.4.13.18 | GAPFILLING | -
APDASETHR__LPHE__L: aminopeptidase (threonylphenylalanine) | H2O + threonylphenylalanine → L-Phenylalanine + L-Threonine | cytosol | 3.4.13.18 | GAPFILLING | -
APDASETRP__LGLY: aminopeptidase (tryptophylglycine) | H2O + tryptophylglycine → Glycine + L-Tryptophan | cytosol | 3.4.13.18 | GAPFILLING | -
APDASETYR__LGLY: aminopeptidase (tyrosylglycine) | H2O + tyrosylglycine → Glycine + L-Tyrosine | cytosol | 3.4.13.18 | GAPFILLING | -
APDASEVAL__LGLN__L: aminopeptidase (valylglutamine) | H2O + valylglutamine → L-Glutamine + L-Valine | cytosol | 3.4.13.18 | GAPFILLING | -
APDASEVAL__LGLY: aminopeptidase (valylglycine) | H2O + valylglycine → Glycine + L-Valine | cytosol | 3.4.13.18 | GAPFILLING | -
APDASEVAL__LLEU__L: aminopeptidase (valylleucine) | H2O + valylleucine → L-Leucine + L-Valine | cytosol | 3.4.13.18 | GAPFILLING | -
APDASELEU__LGLN__L: aminopeptidase (leucylglutamine) | H2O + leucylglutamine → L-Glutamine + L-Leucine | cytosol | 3.4.13.18 | GAPFILLING | -
EAR40x: Enoyl-[acyl-carrier-protein] reductase (NADH) (n-C4:0) | H+ + NADH + But-2-enoyl-[acyl-carrier protein] → NAD + Butyryl-ACP | cytosol | 1.3.1.9 | LGG_RS10195 | -
EAR60x: Enoyl-[acyl-carrier-protein] reductase (NADH) (n-C6:0) | H+ + NADH + (2E)-Hexenoyl-[acp] → NAD + Hexanoyl-ACP | cytosol | 1.3.1.9 | LGG_RS10195 | -
EAR80x: Enoyl-[acyl-carrier-protein] reductase (NADH) (n-C8:0) | H+ + NADH + (2E)-Octenoyl-[acp] → NAD + Octanoyl-ACP | cytosol | 1.3.1.9 | LGG_RS10195 | -
EAR100x: Enoyl-[acyl-carrier-protein] reductase (NADH) (n-C10:0) | H+ + NADH + (2E)-Decenoyl-[acp] → NAD + Decanoyl-ACP | cytosol | 1.3.1.9 | LGG_RS10195 | -
EAR120x: Enoyl-[acyl-carrier-protein] reductase (NADH) (n-C12:0) | H+ + NADH + (2E)-Dodecenoyl-[acp] → NAD + Dodecanoyl-ACP | cytosol | 1.3.1.9 | LGG_RS10195 | -
EAR140x: Enoyl-[acyl-carrier-protein] reductase (NADH) (n-C14:0) | H+ + NADH + (2E)-Tetradecenoyl-[acp] → NAD + Myristoyl-ACP | cytosol | 1.3.1.9 | LGG_RS10195 | -
EAR160x: Enoyl-[acyl-carrier-protein] reductase (NADH) (n-C16:0) | H+ + NADH + (2E)-Hexadecenoyl-[acp] → NAD + Palmitoyl-ACP | cytosol | 1.3.1.9 | LGG_RS10195 | -
EAR180x: Enoyl-[acyl-carrier-protein] reductase (NADH) (n-C18:0) | H+ + NADH + trans-octadec-2-enoyl-[ACP] → NAD + stearoyl-[ACP] | cytosol | 1.3.1.9 | LGG_RS10195 | -
FACOAE160: Fatty-acid-CoA thioesterase (n-C16:0) | H2O + Palmitoyl-CoA → CoA + H+ + Palmitate | cytosol | 3.1.2.2 | LGG_RS09510 | -
FACOAE180: Fatty-acid-CoA thioesterase (n-C18:0) | H2O + strcoa → CoA + H+ + Octadecanoate (n-C18:0) | cytosol | 3.1.2.2 | LGG_RS09510 | -
T2DECAI: Trans-2-decenoyl-ACP isomerase | (2E)-Decenoyl-[acp] ⇌ Cis-dec-3-enoyl-[acyl-carrier protein] (n-C10:1) | cytosol | 5.3.3.14 | LGG_RS10215 or LGG_RS10170 | -
3OAS121: 3-oxoacyl-[acyl-carrier-protein] synthase (n-C12:1) | H+ + Malonyl-acyl-carrierprotein- + Cis-dec-3-enoyl-[acyl-carrier protein] (n-C10:1) → ACP + CO2 + 3-oxo-cis-dodec-5-enoyl-[acyl-carrier protein] | cytosol | 2.3.1.41, 2.3.1.179 | LGG_RS10180 | -
3OAR121: 3-oxoacyl-[acyl-carrier-protein] reductase (n-C12:1) | H+ + NADPH + 3-oxo-cis-dodec-5-enoyl-[acyl-carrier protein] → NADP + (R)-3-hydroxy-cis-dodec-5-enoyl-[acyl-carrier protein] | cytosol | 1.1.1.100 | LGG_RS04245 | -
3HAD121: 3-hydroxyacyl-[acyl-carrier-protein] dehydratase (n-C12:1) | (R)-3-hydroxy-cis-dodec-5-enoyl-[acyl-carrier protein] → H2O + Trans-3-cis-5-dodecenoyl-[acyl-carrier protein] | cytosol | 4.2.1.59 | LGG_RS10215 or LGG_RS10170 | -
EAR121x: Enoyl-[acyl-carrier-protein] reductase (NADH) (n-C12:1) | H+ + NADH + Trans-3-cis-5-dodecenoyl-[acyl-carrier protein] → NAD + Cis-dodec-5-enoyl-[acyl-carrier protein] (n-C12:1) | cytosol | 1.3.1.9 | LGG_RS10195 | -
3OAS141: 3-oxoacyl-[acyl-carrier-protein] synthase (n-C14:1) | H+ + Malonyl-acyl-carrierprotein- + Cis-dodec-5-enoyl-[acyl-carrier protein] (n-C12:1) → ACP + CO2 + 3-oxo-cis-myristol-7-eoyl-[acyl-carrier protein] | cytosol | 2.3.1.41, 2.3.1.179 | LGG_RS10180 | -
3OAR141: 3-oxoacyl-[acyl-carrier-protein] reductase (n-C14:1) | H+ + NADPH + 3-oxo-cis-myristol-7-eoyl-[acyl-carrier protein] → NADP + (R)-3-hydroxy-cis-myristol-7-eoyl-[acyl-carrier protein] | cytosol | 1.1.1.100 | LGG_RS04245 | -
3HAD141: 3-hydroxyacyl-[acyl-carrier-protein] dehydratase (n-C14:1) | (R)-3-hydroxy-cis-myristol-7-eoyl-[acyl-carrier protein] → H2O + Trans-3-cis-7-myristoleoyl-[acyl-carrier protein] | cytosol | 4.2.1.59 | LGG_RS10215 or LGG_RS10170 | -
EAR141x: Enoyl-[acyl-carrier-protein] reductase (NADH) (n-C14:1) | H+ + NADH + Trans-3-cis-7-myristoleoyl-[acyl-carrier protein] → NAD + Tetradecenoyl-ACP | cytosol | 1.3.1.9 | LGG_RS10195 | -
3OAS161: 3-oxoacyl-[acyl-carrier-protein] synthase (n-C16:1) | H+ + Malonyl-acyl-carrierprotein- + Tetradecenoyl-ACP → ACP + CO2 + 3-oxo-cis-palm-9-eoyl-[acyl-carrier protein] | cytosol | 2.3.1.41, 2.3.1.179 | LGG_RS10180 | -
3OAR161: 3-oxoacyl-[acyl-carrier-protein] reductase (n-C16:1) | H+ + NADPH + 3-oxo-cis-palm-9-eoyl-[acyl-carrier protein] → NADP + (R)-3-hydroxy-cis-palm-9-eoyl-[acyl-carrier protein] | cytosol | 1.1.1.100 | LGG_RS04245 or LGG_RS10185 | -
3HAD161: 3-hydroxyacyl-[acyl-carrier-protein] dehydratase (n-C16:1) | (R)-3-hydroxy-cis-palm-9-eoyl-[acyl-carrier protein] → H2O + Trans-3-cis-9-palmitoleoyl-[acyl-carrier protein] | cytosol | 4.2.1.59 | LGG_RS10215 or LGG_RS10170 | -
EAR161x: Enoyl-[acyl-carrier-protein] reductase (NADH) (n-C16:1) | H+ + NADH + Trans-3-cis-9-palmitoleoyl-[acyl-carrier protein] → NAD + Hexadecenoyl-ACP | cytosol | 1.3.1.9 | LGG_RS10195 | -
3OAS181: 3-oxoacyl-[acyl-carrier-protein] synthase (n-C18:1) | H+ + Malonyl-acyl-carrierprotein- + Hexadecenoyl-ACP → ACP + CO2 + 3-oxo-cis-vacc-11-enoyl-[acyl-carrier protein] | cytosol | 2.3.1.179 | LGG_RS10180 | -
3OAR181: 3-oxoacyl-[acyl-carrier-protein] reductase (n-C18:1) | H+ + NADPH + 3-oxo-cis-vacc-11-enoyl-[acyl-carrier protein] → NADP + (R)-3-hydroxy-cis-vacc-11-enoyl-[acyl-carrier protein] | cytosol | 1.1.1.100 | LGG_RS04245 or LGG_RS10185 | -
3HAD181: 3-hydroxyacyl-[acyl-carrier-protein] dehydratase (n-C18:1) | (R)-3-hydroxy-cis-vacc-11-enoyl-[acyl-carrier protein] → H2O + Trans-3-cis-11-vacceoyl-[acyl-carrier protein] | cytosol | 4.2.1.59 | LGG_RS10215 or LGG_RS10170 | -
EAR181x: Enoyl-[acyl-carrier-protein] reductase (NADH) (n-C18:1) | H+ + NADH + Trans-3-cis-11-vacceoyl-[acyl-carrier protein] → NAD + Octadecenoyl-ACP | cytosol | 1.3.1.9 | LGG_RS10195 | -
FACOAE161: Fatty-acid-CoA thioesterase (n-C16:1) | H2O + Hexadecenoyl-CoA → CoA + 2 H+ + hexadecenoate | cytosol | 3.1.2.- | LGG_RS09510 | -
BDH: 3-hydroxybutyrate dehydrogenase | NAD + (R)-3-hydroxybutanoate ⇌ H+ + NADH + acetoacetate | cytosol | 1.1.1.30 | GAPFILLING | -
CHLP: phosphocholine phosphatase | H2O + phosphocholine ⇌ Phosphate + Choline | cytosol | 3.1.3.75 | ECOLIN_RS02330 | -
CHLt3pp: choline transport via proton antiport | H+ [extracellular space] + Choline [cytosol] → H+ [cytosol] + Choline [extracellular space] | several | - | GAPFILLING | -
CHLabc: Choline-ABC transport | H2O [cytosol] + ATP [cytosol] + Choline [extracellular space] → ADP [cytosol] + Phosphate [cytosol] + H+ [cytosol] + Choline [cytosol] | several | - | LGG_RS00375 and LGG_RS00380 and LGG_RS00385 and LGG_RS00390 | -
CHOLD: Choline dehydrogenase | NAD + Choline → H+ + NADH + betaine aldehyde | cytosol | 1.1.99.1 | GAPFILLING | -
BETALDHx: Betaine-aldehyde dehydrogenase | H2O + NAD + betaine aldehyde → 2 H+ + NADH + BET | cytosol | 1.2.1.8 | GAPFILLING | -
MVLACc: mevalonate-mevalonolactone equilibration | H+ + Mevalonic acid ⇌ H2O + mevalonate-lactone | cytosol | - | ECOLIN_RS02330 | -
INS2D: Inositol 2-dehydrogenase | NAD + L-Inositol ⇌ H+ + NADH + 2-inosose | cytosol | 1.1.1.18 | LGG_RS01300 or LGG_RS01295 | -
2INSD: myo-inosose-2 dehydratase | 2-inosose → H2O + D-2,3-diketo-4-deoxy-epi-inositol | cytosol | 4.2.1.44 | LGG_RS01305 | -
DKDID: D-2,3-Diketo 4-deoxy-epi-inositol dehydratase | H2O + D-2,3-diketo-4-deoxy-epi-inositol → H+ + 5-Deoxy glucuronic acid | cytosol | 3.7.1.22 | LGG_RS01290 | -
D5KGI: 5-deoxy-D-glucuronate isomerase | 5-Deoxy glucuronic acid ⇌ DKH | cytosol | 5.3.1.30 | LGG_RS01280 | -
D5KGK: 5-dehydro-2-deoxygluconokinase | ATP + DKH → ADP + H+ + DKHP | cytosol | 2.7.1.92 | LGG_RS01285 | -
D5KGPA: 2-deoxy-5-keto-D-gluconate 6-phosphate aldolase | DKHP → Glycerone-phosphate + malonate semialdehyde | cytosol | 4.1.2.29 | GAPFILLING | -
MMSAD3: malonate semialdehyde dehydrogenase (CoA-acylating) | NAD + CoA + malonate semialdehyde → CO2 + NADH + Acetyl-CoA | cytosol | 1.2.1.18 | GAPFILLING | -
3NUCLE1: 3'-nucleotidase (3'-AMP) | 3'-nucleotidase + (3'-AMP) ⇌ | several | 3.1.3.6 | GAPFILLING | -
3NUCLE2: 3'-nucleotidase (3'-UMP) | 3'-nucleotidase + (3'-UMP) ⇌ | several | 3.1.3.6 | GAPFILLING | -
3NUCLE3: 3'-nucleotidase (3'-CMP) | 3'-nucleotidase + (3'-CMP) ⇌ | several | 3.1.3.6 | GAPFILLING | -
3NUCLE4: 3'-nucleotidase (3'-GMP) | 3'-nucleotidase + (3'-GMP) ⇌ | several | 3.1.3.6 | GAPFILLING | -
TR_metsox_S__L: L-Methionine S-oxide transport | L-Methionine S-oxide [cytosol] → L-Methionine S-oxide [extracellular space] | several | - | - | -
TR_GLYC3P: glycerol-3-phosphate transport | Glycerol-3-phosphate [cytosol] → Glycerol-3-phosphate [extracellular space] | several | - | GAPFILLING | -
URIC: uricase | 2 H2O + O2 + Urate → 2 H+ + CO2 + H2O2 + Allantoin | cytosol | 1.7.3.3, 3.5.2.17, 4.1.1.97 | GAPFILLING | -
GTPCI: GTP cyclohydrolase I | H2O + GTP → 2 H+ + Formate + 7,8-dihydroneopterin 3'-triphosphate | cytosol | 3.5.4.16 | GAPFILLING | -
DNTPPA: Dihydroneopterin triphosphate pyrophosphatase | H2O + 7,8-dihydroneopterin 3'-triphosphate → PPi + H+ + Dihydroneopterin monophosphate | cytosol | 3.6.1.67 | GAPFILLING | -
DNMPPA: Dihydroneopterin monophosphate dephosphorylase | H2O + Dihydroneopterin monophosphate → Phosphate + Dihydroneopterin | cytosol | 3.6.1.- | GAPFILLING | -
DHNPA: 2 amino 4 hydroxy 6 D erythro 1 2 3 trihydroxypropyl 7 8 dihydropteridine glycolaldehyde lyase | Dihydroneopterin ⇌ Glycolaldehyde + 6-hydroxymethyl dihydropterin | cytosol | - | LGG_RS02430 | -
TR_4hglu | 4-Hydroxy-L-glutamate [cytosol] ⇌ 4-Hydroxy-L-glutamate [extracellular space] | several | - | - | -
TR_saccrp__L | saccharopine [cytosol] ⇌ L Saccharopine [extracellular space] | several | - | - | -
TR_phlac | phenyllactate [cytosol] ⇌ Phenyllactate [extracellular space] | several | - | - | -
TR_34hpp | p-hydroxyphenylpyruvate [cytosol] ⇌ 3-(4-Hydroxyphenyl)pyruvate [extracellular space] | several | - | - | -
TR_3mop | 3MOP [cytosol] ⇌ (S)-3-Methyl-2-oxopentanoate [extracellular space] | several | - | - | -
TR_3mob | 3-Methyl-2-oxobutanoate [cytosol] ⇌ 3-Methyl-2-oxobutanoate [extracellular space] | several | - | - | -
TR_5g2oxpt | 5-guanidino-2-oxopentanoate [cytosol] ⇌ 2-Oxoarginine [extracellular space] | several | - | - | -
TR_citr__L | Citrulline [cytosol] ⇌ L-Citrulline [extracellular space] | several | - | - | -
TR_gudac | guanidinoacetate [cytosol] ⇌ Guanidinoacetate [extracellular space] | several | - | - | -
TR_crtn | creatinine [cytosol] ⇌ Creatinine [extracellular space] | several | - | - | -
TR_5mta | 5-Methylthioadenosine [cytosol] ⇌ 5-Methylthioadenosine [extracellular space] | several | - | - | -
TR_gluglu | gamma-glutamylglutamate [cytosol] ⇌ Glutamyl-Glutamate [extracellular space] | several | - | - | -
TR_glugln | gamma-glutamylglutamine [cytosol] ⇌ glugln [extracellular space] | several | - | - | -
TR_glugly | gamma-glutamylglycine [cytosol] ⇌ glugly [extracellular space] | several | - | - | -
TR_gluhis | gamma-glutamylhistidine [cytosol] ⇌ gluhis [extracellular space] | several | - | - | -
TR_gluile | gamma-glutamylisoleucine [cytosol] ⇌ gluile [extracellular space] | several | - | - | -
TR_gluleu | gamma-glutamylleucine [cytosol] ⇌ Glutamyl-Leucine [extracellular space] | several | - | - | -
TR_glulys | gamma-glutamyllysine [cytosol] ⇌ glulys [extracellular space] | several | - | - | -
TR_glumet | gamma-glutamylmethionine [cytosol] ⇌ Glutamyl-Methionine [extracellular space] | several | - | - | -
TR_gluphe | gamma-glutamylphenylalanine [cytosol] ⇌ gluphe [extracellular space] | several | - | - | -
TR_gluthr | gamma-glutamylthreonine [cytosol] ⇌ Glutamyl-Threonine [extracellular space] | several | - | - | -
TR_glutrp | gamma-glutamyltryptophan [cytosol] ⇌ glutrp [extracellular space] | several | - | - | -
TR_glutyr | gamma-glutamyltyrosine [cytosol] ⇌ glutyr [extracellular space] | several | - | - | -
TR_gly_ile__L | glycylisoleucine [cytosol] ⇌ gly_ile__L [extracellular space] | several | - | - | -
TR_gly_leu__L | glycylleucine [cytosol] ⇌ Gly Leu [extracellular space] | several | - | - | -
TR_gly_val__L | glycylvaline [cytosol] ⇌ gly_val__L [extracellular space] | several | - | - | -
TR_his_L_ala__L | histidylalanine [cytosol] ⇌ his_L_ala__L [extracellular space] | several | - | - | -
TR_ile_L_gly | isoleucylglycine [cytosol] ⇌ ile_L_gly [extracellular space] | several | - | - | -
TR_leu_L_gly | leucylglycine [cytosol] ⇌ leu_L_gly [extracellular space] | several | - | - | -
TR_lys_L_leu__L | lysylleucine [cytosol] ⇌ lys_L_leu__L [extracellular space] | several | - | - | -
TR_phe_L_ala__L | phenylalanylalanine [cytosol] ⇌ phe_L_ala__L [extracellular space] | several | - | - | -
TR_phe_L_gly | phenylalanylglycine [cytosol] ⇌ phe_L_gly [extracellular space] | several | - | - | -
TR_pro_L_gly | prolylglycine [cytosol] ⇌ pro_L_gly [extracellular space] | several | - | - | -
TR_thr_L_phe__L | threonylphenylalanine [cytosol] ⇌ Thr Phe [extracellular space] | several | - | - | -
TR_trp_L_gly | tryptophylglycine [cytosol] ⇌ trp_L_gly [extracellular space] | several | - | - | -
TR_tyr_L_gly | tyrosylglycine [cytosol] ⇌ tyr_L_gly [extracellular space] | several | - | - | -
TR_val_L_gln__L | valylglutamine [cytosol] ⇌ val_L_gln__L [extracellular space] | several | - | - | -
TR_val_L_gly | valylglycine [cytosol] ⇌ val_L_gly [extracellular space] | several | - | - | -
TR_val_L_leu__L | valylleucine [cytosol] ⇌ val_L_leu__L [extracellular space] | several | - | - | -
TR_leu_L_gln__L | leucylglutamine [cytosol] ⇌ leu_L_gln__L [extracellular space] | several | - | - | -
TR_fdp | D-fructose-1,6-bisphosphate [cytosol] ⇌ D-Fructose 1,6-bisphosphate [extracellular space] | several | - | - | -
TR_2pg | 2-Phospho-D-glycerate [cytosol] ⇌ D-Glycerate 2-phosphate [extracellular space] | several | - | - | -
TR_3pg | 3-Phosphoglycerate [cytosol] ⇌ 3-Phospho-D-glycerate [extracellular space] | several | - | - | -
TR_pep | Phosphoenolpyruvate [cytosol] ⇌ Phosphoenolpyruvate [extracellular space] | several | - | - | -
TR_galctn__D | D-Galactonate [cytosol] ⇌ D-Galactonate [extracellular space] | several | - | - | -
TR_fum | Fumarate [cytosol] ⇌ Fumarate [extracellular space] | several | - | - | -
TR_bhb | (R)-3-hydroxybutanoate [cytosol] ⇌ (R)-3-Hydroxybutanoate [extracellular space] | several | - | - | -
TR_mi1p__D | Inositol 1-phosphate [cytosol] ⇌ 1D-myo-Inositol 1-phosphate [extracellular space] | several | - | - | -
TR_cholp | phosphocholine [cytosol] ⇌ Choline phosphate [extracellular space] | several | - | - | -
TR_g3pc | Glycerophosphocholine [cytosol] ⇌ Sn-Glycero-3-phosphocholine [extracellular space] | several | - | - | -
TR_g3pe | Glycerophosphoethanolamine [cytosol] ⇌ Sn-Glycero-3-phosphoethanolamine [extracellular space] | several | - | - | -
TR_g3pg | Glycerophosphoglycerol [cytosol] ⇌ Glycerophosphoglycerol [extracellular space] | several | - | - | -
TR_ins | Inosine [cytosol] ⇌ Inosine [extracellular space] | several | - | - | -
TR_hxan | HYXN [cytosol] ⇌ Hypoxanthine [extracellular space] | several | - | - | -
TR_xtsn | Xanthosine [cytosol] ⇌ Xanthosine [extracellular space] | several | - | - | -
TR_urate | Urate [cytosol] ⇌ Urate [extracellular space] | several | - | - | -
TR_amp | AMP [cytosol] ⇌ AMP [extracellular space] | several | - | - | -
TR_3amp | 3'-AMP [cytosol] ⇌ 3 AMP [extracellular space] | several | - | - | -
TR_23camp | 2',3'-Cyclic AMP [cytosol] ⇌ 2',3'-Cyclic AMP [extracellular space] | several | - | - | -
TR_adn | Adenosine [cytosol] ⇌ Adenosine [extracellular space] | several | - | - | -
TR_ade | Adenine [cytosol] ⇌ Adenine [extracellular space] | several | - | - | -
TR_23cgmp | 2',3'-Cyclic GMP [cytosol] ⇌ 2',3'-Cyclic GMP [extracellular space] | several | - | - | -
TR_gsn | Guanosine [cytosol] ⇌ Guanosine [extracellular space] | several | - | - | -
TR_gua | Guanine [cytosol] ⇌ Guanine [extracellular space] | several | - | - | -
TR_cbasp | N-Carbamoyl-L-aspartate [cytosol] ⇌ N-Carbamoyl-L-aspartate [extracellular space] | several | - | - | -
TR_dhor__S | S-Dihydroorotate [cytosol] ⇌ (S)-Dihydroorotate [extracellular space] | several | - | - | -
TR_orot | Orotate [cytosol] ⇌ Orotate [extracellular space] | several | - | - | -
TR_ump | UMP [cytosol] ⇌ UMP [extracellular space] | several | - | - | -
TR_3ump | 3'-UMP [cytosol] ⇌ 3 UMP [extracellular space] | several | - | - | -
TR_23cump | 2',3'-Cyclic UMP [cytosol] ⇌ 2',3'-Cyclic UMP [extracellular space] | several | - | - | -
TR_uri | Uridine [cytosol] ⇌ Uridine [extracellular space] | several | - | - | -
TR_cmp | CMP [cytosol] ⇌ CMP [extracellular space] | several | - | - | -
TR_3cmp | 3'-CMP [cytosol] ⇌ 3 CMP [extracellular space] | several | - | - | -
TR_23ccmp | 2',3'-Cyclic CMP [cytosol] ⇌ 2',3'-Cyclic CMP [extracellular space] | several | - | - | -
TR_cytd | Cytidine [cytosol] ⇌ Cytidine [extracellular space] | several | - | - | -
TR_dcyt | Deoxycytidine [cytosol] ⇌ Deoxycytidine [extracellular space] | several | - | - | -
TR_dtmp | dTMP [cytosol] ⇌ DTMP [extracellular space] | several | - | - | -
TR_thymd | Thymidine [cytosol] ⇌ Thymidine [extracellular space] | several | - | - | -
TR_quln | Quinolinate [cytosol] ⇌ Quinolinate [extracellular space] | several | - | - | -
TR_nac | Niacin [cytosol] ⇌ Nicotinate [extracellular space] | several | - | - | -
TR_nicrns | Nicotinate D-ribonucleoside [cytosol] ⇌ Nicotinate D-ribonucleoside [extracellular space] | several | - | - | -
TR_ncam | Nicotinamide [cytosol] ⇌ Nicotinamide [extracellular space] | several | - | - | -
TR_nad | NAD [cytosol] ⇌ NAD+ [extracellular space] | several | - | - | -
TR_pnto__R | PAN [cytosol] ⇌ (R)-Pantothenate [extracellular space] | several | - | - | -
TR_btn | BIOT [cytosol] ⇌ Biotin [extracellular space] | several | - | - | -
TR_pydxn | Pyridoxol [cytosol] ⇌ Pyridoxine [extracellular space] | several | - | - | -
TR_pydam | PM [cytosol] ⇌ Pyridoxamine [extracellular space] | several | - | - | -
TR_pydx | Pyridoxal [cytosol] ⇌ Pyridoxal [extracellular space] | several | - | - | -
TR_3dhsk | 3-Dehydroshikimate [cytosol] ⇌ 3-Dehydroshikimate [extracellular space] | several | - | - | -
TR_dzin | daidzin [cytosol] ⇌ dzin [extracellular space] | several | - | - | -
TR_histd | L-Histidinol [cytosol] ⇌ L-Histidinol [extracellular space] | several | - | - | -
TR_glyclt | Glycolate [cytosol] ⇌ Glycolate [extracellular space] | several | - | - | -
ETOHt: ethanol transport by diffusion | Ethanol [cytosol] ⇌ Ethanol [extracellular space] | several | - | - | -
RBTpts: ribitol PTS | Phosphoenolpyruvate [cytosol] + D-ribitol [extracellular space] → Pyruvate [cytosol] + D-ribitol 5-phosphate [cytosol] | several | 2.7.1.- | GAPFILLING | -
RBT5PD: ribitol 5-phosphate dehydrogenase | NADP + D-ribitol 5-phosphate ⇌ H+ + NADPH + D-Ribulose5-phosphate | cytosol | 1.1.1.405 | GAPFILLING | -
RBTP: ribitol phosphatase | H2O + D-ribitol 5-phosphate → Phosphate + D-ribitol | cytosol | - | - | -
RBTt: ribitol transport by proton symport | H+ [cytosol] + D-ribitol [cytosol] → H+ [extracellular space] + D-ribitol [extracellular space] | several | - | - | -